SGB_006 (petemeng/metagenomics-best-practices): phosphopantothenate biosynthesis I
Organism: an organism or community that the file does not name
7 reactions and 5 genes.

reaction | equation | compartment | EC | gene rule | PMID
rxn00905_c0: 2-dehydropantoate formaldehyde-lyase (3-methyl-2-oxobutanoate-forming) | Formaldehyde + 3-Methyl-2-oxobutanoate → 2-Dehydropantoate | cytosol | 2.1.2.11 | SGB_006__k141_29150_8 or SGB_006__k141_29739_8 | -
rxn00912_c0: 5,10-Methylenetetrahydrofolate:3-methyl-2-oxobutanoate hydroxymethyltransferase | H2O + 5-10-Methylenetetrahydrofolate + 3-Methyl-2-oxobutanoate ⇌ Tetrahydrofolate + 2-Dehydropantoate | cytosol | 2.1.2.11 | SGB_006__k141_29150_8 or SGB_006__k141_29739_8 | -
rxn01790_c0: (R)-Pantoate:NADP+ 2-oxidoreductase | NADP + Pantoate ⇌ H+ + NADPH + 2-Dehydropantoate | cytosol | 1.1.1.169 | SGB_006__k141_41887_1 | -
rxn01791_c0: (R)-Pantoate:beta-alanine ligase (AMP-forming) | ATP + beta-Alanine + Pantoate → PPi + 2 H+ + AMP + PAN | cytosol | 6.3.2.1 | SGB_006__k141_29150_9 | -
rxn12510_c0: ATP:pantothenate 4'-phosphotransferase | ATP + PAN → H+ + ADP + 4-phosphopantothenate | cytosol | 2.7.1.33 | SGB_006__k141_31760_2 | -
rxn02128_c0: ATP:pantothenate 4'-phosphotransferase | ATP + Pantetheine → H+ + ADP + Phosphopantetheine | cytosol | 2.7.1.33 | SGB_006__k141_31760_2 | -
rxn03047_c0: ATP:pantothenate 4'-phosphotransferase | ATP + N-Pantothenoylcysteine → H+ + ADP + (R)-4'-Phosphopantothenoyl-L-cysteine | cytosol | 2.7.1.33 | SGB_006__k141_31760_2 | -